One subsystem of Path2Models BMID000000142078, a genome-scale metabolic model of Dehalococcoides mccartyi BTF08: 11 reactions and 11 genes.
The model assigns no subsystems; reactions are grouped by the KEGG pathway of their KEGG reaction, so a group may be only a fragment of its pathway. Arrows are two-way because the pipeline did not curate directions.

- H2O + fumarate(2-) <=> (S)-malate in the intracellular. (S)-malate hydro-lyase (fumarate-forming) (EC 4.2.1.2), encoded by btf_418 or btf_419.
- H(+) + NADH(2-) + oxaloacetate <=> NAD(+) + (S)-malate in the intracellular. (S)-malate:NAD+ oxidoreductase (EC 1.1.1.299, 1.1.1.37, 1.1.1.38), encoded by btf_416.
- NAD(+) + isocitrate(3-) <=> NADH(2-) + CO(2) + 2-oxoglutarate in the intracellular. Isocitrate:NAD+ oxidoreductase (decarboxylating) (EC 1.1.1.286, 1.1.1.41), encoded by btf_415.
- H(+) + oxalatosuccinate(3-) <=> CO(2) + 2-oxoglutarate in the intracellular. oxalosuccinate carboxy-lyase (2-oxoglutarate-forming) (EC 1.1.1.41, 1.1.1.42, 4.1.1.-), encoded by btf_415.
- H(+) + CO(2) + reduced ferredoxin + acetyl-CoA(4-) <=> CoA + oxidized ferredoxin + pyruvate in the intracellular. pyruvate:ferredoxin 2-oxidoreductase (CoA-acetylating) (EC 1.2.7.-, 1.2.7.1), encoded by btf_645 or btf_646 or btf_647 or btf_648.
- pyruvate + ATP + bicarbonate <=> H(+) + oxaloacetate + ADP + phosphate in the intracellular. Pyruvate:carbon-dioxide ligase (ADP-forming) (EC 6.4.1.1), encoded by btf_80.
- H(+) + H(+) + pyruvate + Thiamine diphosphate <=> CO(2) + 2-Hydroxyethyl-ThPP in the intracellular. pyruvate:thiamin diphosphate acetaldehydetransferase (decarboxylating) (EC 1.2.4.1, 2.2.1.6, 4.1.1.1), encoded by btf_753 or btf_754 or btf_645 or btf_646 or btf_647 or btf_648.
- H(+) + [Dihydrolipoyllysine-residue acetyltransferase] S-acetyldihydrolipoyllysine + Thiamine diphosphate <=> 2-Hydroxyethyl-ThPP + Enzyme N6-(lipoyl)lysine in the intracellular. R03270 (EC 1.2.4.1), encoded by btf_645 or btf_646 or btf_647 or btf_648.
- H(+) + NADH(2-) + Enzyme N6-(lipoyl)lysine <=> dihydrolipoylprotein + NAD(+) in the intracellular. enzyme N6-(dihydrolipoyl)lysine:NAD+ oxidoreductase (EC 1.8.1.4), encoded by btf_645 or btf_646 or btf_647 or btf_648.
- dihydrolipoylprotein + acetyl-CoA(4-) <=> CoA + [Dihydrolipoyllysine-residue acetyltransferase] S-acetyldihydrolipoyllysine in the intracellular. acetyl-CoA:enzyme N6-(dihydrolipoyl)lysine S-acetyltransferase (EC 2.3.1.12), encoded by btf_645 or btf_646 or btf_647 or btf_648.
- H(+) + oxalatosuccinate(3-) + NADPH <=> NADP(+) + isocitrate(3-) in the intracellular. Isocitrate:NADP+ oxidoreductase (EC 1.1.1.42), encoded by btf_415.

Genes: btf_645, btf_646, btf_647, btf_648, btf_415, btf_418, btf_419, btf_416, btf_80, btf_753, btf_754

Subsystem: Citrate cycle (TCA cycle)